Drug metabolism in Enterococcus faecalis B16457
Subsystem of AGORA2 Enterococcus faecalis B16457, a genome-scale metabolic model of Enterococcus faecalis B16457, version 2.01. It holds 6 reactions and 7 genes.

- O2 + R788 (Fostamatinib) → CO2 + H+ + phosphate + R406 in the cytosol. Alkaline Phosphatase (Fostamatinib), encoded by 1151187.3.315.peg.
- Chloramphenicol + H+ + NADPH ⇌ H2O + NADP+ + Nitrosochloramphenicol in the cytosol. Chloramphenicol Microbiota nitroreduction, encoded by 1151187.3.2542.peg.
- Clonazepam + 3 H+ + 3 NADPH ⇌ 7-Aminoclonazepam + 2 H2O + 3 NADP+ in the cytosol. Clonazepam Microbiota nitroreduction, encoded by 1151187.3.2542.peg.
- Gemcitabine + H2O + H+ → 2,2-Difluorodeoxyuridine + Ammonium in the cytosol. Cytidine Deaminase (Gemcitabine), encoded by 1151187.3.2825.peg.
- 5-Fluorocytosine + H2O + H+ → 5-Fluorouracil + Ammonium in the cytosol. Cytosine Deaminase (5-Fluorocytosine), encoded by 1151187.3.1958.peg or 1151187.3.1959.peg or 1151187.3.2555.peg or 1151187.3.2568.peg.
- 3 H+ + 3 NADPH + Nitrazepam, Benzalin, Neozepam ⇌ 7-Amino Nitrozepam + 2 H2O + 3 NADP+ in the cytosol. Nitrazepam Microbiota nitroreduction, encoded by 1151187.3.2542.peg.